De Novo Triacylglycerol Biosynthesis TG(18:2(9Z,12Z)/20:3(8Z,11Z,14Z)/22:1(13Z)) (SMP0075525, PW076541)

Organism: Bos taurus
Category: Metabolic

Description:
A triglyceride (TG, triacylglycerol, TAG, or triacylglyceride) is an ester derived from glycerol and three fatty acids. Triglycerides are the main constituents of body fat in humans and other animals, as well as vegetable fat. They are also present in the blood to enable the bidirectional transference of adipose fat and blood glucose from the liver, and are a major component of human skin oils (Wikipedia). De novo biosynthesis of triglycerides is also known as the phosphatidic acid pathway, and it is mainly associated with the liver and adipose tissue. All membrane-localized enzymes are coloured dark green in the image. First, dihydroxyacetone phosphate (or glycerone phosphate) from glycolysis is used by the cytosolic enzyme glycerol-3-phosphate dehydrogenase [NAD(+)] to synthesize sn-glycerol 3-phosphate. Second, the mitochondrial outer membrane enzyme glycerol-3-phosphate acyltransferase esterifies an acyl-group to the sn-1 position of sn-glycerol 3-phosphate to form 1-acyl-sn-glycerol 3-phosphate (lysophosphatidic acid or LPA). The next three steps are localized to the endoplasmic reticulum membrane. The enzyme 1-acyl-sn-glycerol-3-phosphate acyltransferase converts LPA into phosphatidic acid (1,2-diacyl-sn-glycerol 3-phosphate) by esterifying an acyl-group to the sn-2 position of the glycerol backbone. Next, magnesium-dependent phosphatidate phosphatase catalyzes the conversion of phosphatidic acid into diacylglycerol. Last, the enzyme diacylglycerol O-acyltransferase synthesizes triacylglycerol from diacylglycerol and a fatty acyl-CoA.

Proteins:
Glycerol-3-phosphate dehydrogenase [NAD(+)], cytoplasmic (GPD1, Q5EA88); Dihydroxyacetone phosphate acyltransferase (GNPAT, A4IF87); Lipin 1 (LPIN1, E1BPE8); Diacylglycerol O-acyltransferase 1 (DGAT1, Q8MK44); 1-acyl-sn-glycerol-3-phosphate acyltransferase alpha (AGPAT1, Q95JH2)

Metabolites:
Coenzyme A; DG(18:2(9Z,12Z)/20:3(8Z,11Z,14Z)/0:0); Dihomo-gamma-Linolenoyl-CoA; Dihydroxyacetone phosphate; Erucoyl-CoA; Glycerol 3-phosphate; Hydrogen Ion; LPA(18:2(9Z,12Z)/0:0); Linoleoyl-CoA; NAD; NADH; PA(18:2(9Z,12Z)/20:3(8Z,11Z,14Z)); Phosphate; TG(18:2(9Z,12Z)/20:3(8Z,11Z,14Z)/22:1(13Z)); Water

Reactions:
1. NADH + Dihydroxyacetone phosphate + Hydrogen Ion => NAD + Glycerol 3-phosphate; catalysed by Glycerol-3-phosphate dehydrogenase [NAD(+)], cytoplasmic (GPD1)
2. Linoleoyl-CoA + Glycerol 3-phosphate => Coenzyme A + LPA(18:2(9Z,12Z)/0:0); catalysed by Dihydroxyacetone phosphate acyltransferase (GNPAT)
3. Transport: LPA(18:2(9Z,12Z)/0:0) [Mitochondrial Outer Membrane] => LPA(18:2(9Z,12Z)/0:0) [Endoplasmic Reticulum Membrane]
4. LPA(18:2(9Z,12Z)/0:0) + Dihomo-gamma-Linolenoyl-CoA => Coenzyme A + PA(18:2(9Z,12Z)/20:3(8Z,11Z,14Z)); catalysed by 1-acyl-sn-glycerol-3-phosphate acyltransferase alpha (AGPAT1)
5. Water + PA(18:2(9Z,12Z)/20:3(8Z,11Z,14Z)) => DG(18:2(9Z,12Z)/20:3(8Z,11Z,14Z)/0:0) + Phosphate; catalysed by Lipin 1 (LPIN1)
6. DG(18:2(9Z,12Z)/20:3(8Z,11Z,14Z)/0:0) + Erucoyl-CoA => Coenzyme A + TG(18:2(9Z,12Z)/20:3(8Z,11Z,14Z)/22:1(13Z)); catalysed by Diacylglycerol O-acyltransferase 1 (DGAT1)

Linked pathways:
Glycolysis via Dihydroxyacetone phosphate